Path2Models BMID000000141300: Glutathione metabolism
Organism: Cronobacter sakazakii (strain ATCC BAA-894)
20 reactions and 29 genes.
The model assigns no subsystems; reactions are grouped by the KEGG pathway of their KEGG reaction, so a group may be only a fragment of its pathway. Arrows are two-way because the pipeline did not curate directions.

1. D-glucose-6-phosphate:NADP+ 1-oxidoreductase (MNXR2456_i), EC 1.1.1.49
   H(+) + 6-O-phosphono-D-glucono-1,5-lactone + NADPH ⇌ NADP(+) + beta-D-glucose 6-phosphate(2-)  (intracellular)
   Genes: ESA_01389 or MetaCyc_GJ80_1384_MONOMER

2. 6-phospho-D-gluconate:NADP+ 2-oxidoreductase (decarboxylating) (MNXR2793_i), EC 1.1.1.-, 1.1.1.44
   CO(2) + D-ribulose 5-phosphate(2-) + NADPH ⇌ 6-phosphonatooxy-D-gluconate + NADP(+)  (intracellular)
   Genes: ESA_01189 or MetaCyc_GJ80_1184_MONOMER

3. Isocitrate:NADP+ oxidoreductase (decarboxylating) (MNXR31729_i), EC 1.1.1.42
   CO(2) + 2-oxoglutarate + NADPH ⇌ NADP(+) + isocitrate(3-)  (intracellular)
   Genes: ESA_02209

4. glutathione:NADP+ oxidoreductase (MNXR2826_i), EC 1.6.4.2, 1.8.1.7
   H(+) + glutathione disulfide(2-) + NADPH ⇌ NADP(+) + 2 glutathione  (intracellular)
   Genes: ESA_04222 or MetaCyc_GJ80_4212_MONOMER

5. glutathione:hydrogen-peroxide oxidoreductase (MNXR2828_i), EC 1.11.1.9
   hydrogen peroxide + 2 glutathione ⇌ glutathione disulfide(2-) + 2 H2O  (intracellular)
   Genes: ESA_02112 or MetaCyc_GJ80_2107_MONOMER

6. glutathione:lipid-hydroperoxide oxidoreductase (MNXR59453_i), EC 1.11.1.12
   lipid + glutathione disulfide(2-) + 2 H2O ⇌ alkyl hydroperoxide + 2 glutathione  (intracellular)
   Genes: MetaCyc_GJ80_2107_MONOMER

7. gamma-L-glutamyl-L-cysteine:glycine ligase (ADP-forming) (MNXR2832_i), EC 6.3.2.3
   H(+) + glutathione + ADP + phosphate ⇌ glycine + ATP + L-gamma-glutamyl-L-cysteinate(1-)  (intracellular)
   Genes: ESA_00395 or MetaCyc_GJ80_390_MONOMER

8. L-glutamate:L-cysteine gamma-ligase (ADP-forming) (MNXR32879_i), EC 6.3.2.2
   H(+) + L-gamma-glutamyl-L-cysteinate(1-) + ADP + phosphate ⇌ ATP + L-cysteine zwitterion + L-glutamate  (intracellular)
   Genes: ESA_00579 or MetaCyc_GJ80_574_MONOMER

9. L-cysteinylglycine dipeptidase (MNXR718_i), EC 3.4.11.1, 3.4.11.2, 3.4.11.23, 3.4.13.-, 3.4.13.18, 3.4.13.3
   H2O + L-cysteinylglycine ⇌ glycine + L-cysteine zwitterion  (intracellular)
   Genes: ESA_02408 or ESA_03445 or ESA_03464 or ESA_00729 or ESA_03116 or MetaCyc_GJ80_2399_MONOMER

10. R04951 (MNXR15854_i), EC 3.4.11.1, 3.4.11.2, 3.4.11.23, 3.4.13.-
   H2O + R-S-Cysteinylglycine ⇌ S-alkyl-L-cysteine + glycine  (intracellular)
   Genes: ESA_02408 or ESA_03445 or ESA_03464 or ESA_00729 or ESA_03116

11. (5-Glutamyl)-peptide:amino-acid 5-glutamyltransferase (MNXR48635_i), EC 2.3.2.2
   H2O + R-S-Glutathione ⇌ H(+) + R-S-Cysteinylglycine + L-glutamate  (intracellular)
   Genes: ESA_04296

12. glutathione gamma-glutamylaminopeptidase (MNXR31648_i), EC 2.3.2.2, 3.4.11.4, 3.4.19.13
   H2O + glutathione ⇌ L-cysteinylglycine + L-glutamate  (intracellular)
   Genes: ESA_04296

13. glutathione:L-amino-acid 5-glutamyltransferase (MNXR54737_i), EC 2.3.2.2
   H(+) + an L-amino acid + glutathione ⇌ 5-L-glutamyl amino acid + L-cysteinylglycine  (intracellular)
   Genes: ESA_04296 or MetaCyc_GJ80_4286_MONOMER

14. (5-L-Glutamyl)-L-amino-acid 5-glutamyltransferase (cyclizing) (MNXR54280_i), EC 2.3.2.4
   H(+) + an L-amino acid + 5-oxo-L-prolinate ⇌ 5-L-glutamyl amino acid  (intracellular)

15. 5-oxo-L-proline amidohydrolase (ATP-hydrolysing) (MNXR33124_i), EC 3.5.2.9
   2 H2O + ATP + 5-oxo-L-prolinate ⇌ H(+) + ADP + L-glutamate + phosphate  (intracellular)

16. RX:glutathione R-transferase (MNXR51629_i), EC 2.5.1.18
   hexyl group + R-S-Glutathione ⇌ glutathione + RX  (intracellular)
   Genes: ESA_00116 or ESA_01994

17. L-ornithine carboxy-lyase (putrescine-forming) (MNXR3986_i), EC 4.1.1.17
   H(+) + L-ornithinium(1+) ⇌ putrescine + CO(2)  (intracellular)
   Genes: ESA_00314 or ESA_02646 or MetaCyc_GJ80_309_MONOMER or MetaCyc_GJ80_2637_MONOMER

18. S-adenosylmethioninamine:putrescine 3-aminopropyltransferase (MNXR4892_i), EC 2.5.1.16
   H(+) + spermidine(3+) + 5'-S-methyl-5'-thioadenosine ⇌ putrescine + S-adenosylmethioninaminium  (intracellular)
   Genes: ESA_03212 or MetaCyc_GJ80_3202_MONOMER

19. S-adenosylmethioninamine:spermidine 3-aminopropyltransferase (MNXR4895_i), EC 2.5.1.16, 2.5.1.22
   H(+) + 5'-S-methyl-5'-thioadenosine + spermine(4+) ⇌ spermidine(3+) + S-adenosylmethioninaminium  (intracellular)
   Genes: ESA_03212

20. S-adenosylmethioninamine:cadaverine 3-aminopropyltransferase (MNXR60752_i), EC 2.5.1.16
   H(+) + 5'-S-methyl-5'-thioadenosine + aminopropylcadaverine ⇌ S-adenosylmethioninaminium + cadaverine  (intracellular)
   Genes: ESA_03212